A KEGG organism pathway
Organism: Rhodopseudomonas palustris CGA009 (Prokaryotes > Bacteria > Alphaproteobacteria > Rhodopseudomonas)
Genes are placed on KEGG's reference pathway by orthology. The organism may not use every step.

[Reaction sequence 1]
1) Acetyl-[acyl-carrier protein] + Malonyl-[acyl-carrier protein] => Acetoacetyl-[acp]. Acetyl-[acyl-carrier protein] + Malonyl-[acyl-carrier protein] <=> Acetoacetyl-[acp] + CO2 + Acyl-carrier protein (R04355, EC 2.3.1.179, 2.3.1.41). Catalysed by 3-oxoacyl-[acyl-carrier-protein] synthase I: fabB (TX73_002215); 3-oxoacyl-[acyl-carrier-protein] synthase II: TX73_010405, TX73_010410, fabF (TX73_015890).
2) Acetoacetyl-[acp] => (3R)-3-Hydroxybutanoyl-[acyl-carrier protein]. (3R)-3-Hydroxybutanoyl-[acyl-carrier protein] + NADP+ <=> Acetoacetyl-[acp] + NADPH + H+ (R04533, EC 1.1.1.100). Catalysed by 3-oxoacyl-[acyl-carrier protein] reductase: TX73_004610, TX73_004615, TX73_008650, TX73_011140, fabG (TX73_015900), TX73_017080, TX73_023875, TX73_024180.
3) (3R)-3-Hydroxybutanoyl-[acyl-carrier protein] => But-2-enoyl-[acyl-carrier protein]. (3R)-3-Hydroxybutanoyl-[acyl-carrier protein] <=> But-2-enoyl-[acyl-carrier protein] + H2O (R04428, EC 4.2.1.59). Catalysed by 3-hydroxyacyl-[acyl-carrier protein] dehydratase / trans-2-decenoyl-[acyl-carrier protein] isomerase: fabA (TX73_002210); 3-hydroxyacyl-[acyl-carrier-protein] dehydratase: TX73_010415, fabZ (TX73_015090).
4) But-2-enoyl-[acyl-carrier protein] => Butyryl-[acp]. Butyryl-[acp] + NAD+ <=> But-2-enoyl-[acyl-carrier protein] + NADH + H+ (R04429, EC 1.3.1.9). Catalysed by enoyl-[acyl-carrier protein] reductase I: fabI (TX73_002220), fabI (TX73_006160), fabI (TX73_023730). Alternatively: Butyryl-[acp] + NADP+ <=> But-2-enoyl-[acyl-carrier protein] + NADPH + H+ (R04430, EC 1.3.1.10). Catalysed by enoyl-[acyl-carrier protein] reductase I: fabI.
5) Butyryl-[acp] + Malonyl-[acyl-carrier protein] => 3-Oxohexanoyl-[acp]. Butyryl-[acp] + Malonyl-[acyl-carrier protein] <=> 3-Oxohexanoyl-[acp] + CO2 + Acyl-carrier protein (R04952, EC 2.3.1.179, 2.3.1.41). Catalysed by 3-oxoacyl-[acyl-carrier-protein] synthase I: fabB; 3-oxoacyl-[acyl-carrier-protein] synthase II: TX73_010405, TX73_010410, fabF.
6) 3-Oxohexanoyl-[acp] => (3R)-3-Hydroxyhexanoyl-[acyl-carrier protein]. (3R)-3-Hydroxyhexanoyl-[acyl-carrier protein] + NADP+ <=> 3-Oxohexanoyl-[acp] + NADPH + H+ (R04953, EC 1.1.1.100). Catalysed by 3-oxoacyl-[acyl-carrier protein] reductase: TX73_004610, TX73_004615, TX73_008650, TX73_011140, fabG, TX73_017080, TX73_023875, TX73_024180.
7) (3R)-3-Hydroxyhexanoyl-[acyl-carrier protein] => trans-Hex-2-enoyl-[acp]. (3R)-3-Hydroxyhexanoyl-[acyl-carrier protein] <=> trans-Hex-2-enoyl-[acp] + H2O (R04954, EC 4.2.1.59). Catalysed by 3-hydroxyacyl-[acyl-carrier protein] dehydratase / trans-2-decenoyl-[acyl-carrier protein] isomerase: fabA; 3-hydroxyacyl-[acyl-carrier-protein] dehydratase: TX73_010415, fabZ.
8) trans-Hex-2-enoyl-[acp] => Hexanoyl-[acp]. Hexanoyl-[acp] + NAD+ <=> trans-Hex-2-enoyl-[acp] + NADH + H+ (R04955, EC 1.3.1.9). Catalysed by enoyl-[acyl-carrier protein] reductase I: fabI. Alternatively: Hexanoyl-[acp] + NADP+ <=> trans-Hex-2-enoyl-[acp] + NADPH + H+ (R04956, EC 1.3.1.10). Catalysed by enoyl-[acyl-carrier protein] reductase I: fabI.
9) Hexanoyl-[acp] + Malonyl-[acyl-carrier protein] => 3-Oxooctanoyl-[acp]. Hexanoyl-[acp] + Malonyl-[acyl-carrier protein] <=> 3-Oxooctanoyl-[acp] + CO2 + Acyl-carrier protein (R04957, EC 2.3.1.179, 2.3.1.41). Catalysed by 3-oxoacyl-[acyl-carrier-protein] synthase I: fabB; 3-oxoacyl-[acyl-carrier-protein] synthase II: TX73_010405, TX73_010410, fabF.
10) 3-Oxooctanoyl-[acp] => (3R)-3-Hydroxyoctanoyl-[acyl-carrier protein]. (3R)-3-Hydroxyoctanoyl-[acyl-carrier protein] + NADP+ <=> 3-Oxooctanoyl-[acp] + NADPH + H+ (R04536, EC 1.1.1.100). Catalysed by 3-oxoacyl-[acyl-carrier protein] reductase: TX73_004610, TX73_004615, TX73_008650, TX73_011140, fabG, TX73_017080, TX73_023875, TX73_024180.
11) (3R)-3-Hydroxyoctanoyl-[acyl-carrier protein] => trans-Oct-2-enoyl-[acp]. (3R)-3-Hydroxyoctanoyl-[acyl-carrier protein] <=> trans-Oct-2-enoyl-[acp] + H2O (R04537, EC 4.2.1.59). Catalysed by 3-hydroxyacyl-[acyl-carrier protein] dehydratase / trans-2-decenoyl-[acyl-carrier protein] isomerase: fabA; 3-hydroxyacyl-[acyl-carrier-protein] dehydratase: TX73_010415, fabZ.
12) trans-Oct-2-enoyl-[acp] => Octanoyl-[acp]. Octanoyl-[acp] + NAD+ <=> trans-Oct-2-enoyl-[acp] + NADH + H+ (R04958, EC 1.3.1.9). Catalysed by enoyl-[acyl-carrier protein] reductase I: fabI. Alternatively: Octanoyl-[acp] + NADP+ <=> trans-Oct-2-enoyl-[acp] + NADPH + H+ (R04959, EC 1.3.1.10). Catalysed by enoyl-[acyl-carrier protein] reductase I: fabI.
13) Octanoyl-[acp] + Malonyl-[acyl-carrier protein] => 3-Oxodecanoyl-[acp]. Octanoyl-[acp] + Malonyl-[acyl-carrier protein] <=> 3-Oxodecanoyl-[acp] + CO2 + Acyl-carrier protein (R04960, EC 2.3.1.179, 2.3.1.41). Catalysed by 3-oxoacyl-[acyl-carrier-protein] synthase I: fabB; 3-oxoacyl-[acyl-carrier-protein] synthase II: TX73_010405, TX73_010410, fabF.
14) 3-Oxodecanoyl-[acp] => (3R)-3-Hydroxydecanoyl-[acyl-carrier protein]. (3R)-3-Hydroxydecanoyl-[acyl-carrier protein] + NADP+ <=> 3-Oxodecanoyl-[acp] + NADPH (R04534, EC 1.1.1.100). Catalysed by 3-oxoacyl-[acyl-carrier protein] reductase: TX73_004610, TX73_004615, TX73_008650, TX73_011140, fabG, TX73_017080, TX73_023875, TX73_024180.
15) (3R)-3-Hydroxydecanoyl-[acyl-carrier protein] => trans-Dec-2-enoyl-[acp]. (3R)-3-Hydroxydecanoyl-[acyl-carrier protein] <=> trans-Dec-2-enoyl-[acp] + H2O (R04535, EC 4.2.1.59). Catalysed by 3-hydroxyacyl-[acyl-carrier protein] dehydratase / trans-2-decenoyl-[acyl-carrier protein] isomerase: fabA; 3-hydroxyacyl-[acyl-carrier-protein] dehydratase: TX73_010415, fabZ.
16) trans-Dec-2-enoyl-[acp] => Decanoyl-[acp]. Decanoyl-[acp] + NAD+ <=> trans-Dec-2-enoyl-[acp] + NADH + H+ (R04961, EC 1.3.1.9). Catalysed by enoyl-[acyl-carrier protein] reductase I: fabI. Alternatively: Decanoyl-[acp] + NADP+ <=> trans-Dec-2-enoyl-[acp] + NADPH + H+ (R04962, EC 1.3.1.10). Catalysed by enoyl-[acyl-carrier protein] reductase I: fabI.
17) Decanoyl-[acp] + Malonyl-[acyl-carrier protein] => 3-Oxododecanoyl-[acp]. Decanoyl-[acp] + Malonyl-[acyl-carrier protein] <=> 3-Oxododecanoyl-[acp] + CO2 + Acyl-carrier protein (R04963, EC 2.3.1.179, 2.3.1.41). Catalysed by 3-oxoacyl-[acyl-carrier-protein] synthase I: fabB; 3-oxoacyl-[acyl-carrier-protein] synthase II: TX73_010405, TX73_010410, fabF.
18) 3-Oxododecanoyl-[acp] => (3R)-3-Hydroxydodecanoyl-[acyl-carrier protein]. (3R)-3-Hydroxydodecanoyl-[acyl-carrier protein] + NADP+ <=> 3-Oxododecanoyl-[acp] + NADPH + H+ (R04964, EC 1.1.1.100). Catalysed by 3-oxoacyl-[acyl-carrier protein] reductase: TX73_004610, TX73_004615, TX73_008650, TX73_011140, fabG, TX73_017080, TX73_023875, TX73_024180.
19) (3R)-3-Hydroxydodecanoyl-[acyl-carrier protein] => trans-Dodec-2-enoyl-[acp]. (3R)-3-Hydroxydodecanoyl-[acyl-carrier protein] <=> trans-Dodec-2-enoyl-[acp] + H2O (R04965, EC 4.2.1.59). Catalysed by 3-hydroxyacyl-[acyl-carrier protein] dehydratase / trans-2-decenoyl-[acyl-carrier protein] isomerase: fabA; 3-hydroxyacyl-[acyl-carrier-protein] dehydratase: TX73_010415, fabZ.
20) trans-Dodec-2-enoyl-[acp] => Dodecanoyl-[acyl-carrier protein]. Dodecanoyl-[acyl-carrier protein] + NAD+ <=> trans-Dodec-2-enoyl-[acp] + NADH + H+ (R04724, EC 1.3.1.9). Catalysed by enoyl-[acyl-carrier protein] reductase I: fabI. Alternatively: Dodecanoyl-[acyl-carrier protein] + NADP+ <=> trans-Dodec-2-enoyl-[acp] + NADPH + H+ (R04725, EC 1.3.1.10). Catalysed by enoyl-[acyl-carrier protein] reductase I: fabI.
21) Dodecanoyl-[acyl-carrier protein] + Malonyl-[acyl-carrier protein] => 3-Oxotetradecanoyl-[acp]. Dodecanoyl-[acyl-carrier protein] + Malonyl-[acyl-carrier protein] <=> 3-Oxotetradecanoyl-[acp] + CO2 + Acyl-carrier protein (R04726, EC 2.3.1.179, 2.3.1.41). Catalysed by 3-oxoacyl-[acyl-carrier-protein] synthase I: fabB; 3-oxoacyl-[acyl-carrier-protein] synthase II: TX73_010405, TX73_010410, fabF.
22) 3-Oxotetradecanoyl-[acp] => (3R)-3-Hydroxytetradecanoyl-[acyl-carrier protein]. (3R)-3-Hydroxytetradecanoyl-[acyl-carrier protein] + NADP+ <=> 3-Oxotetradecanoyl-[acp] + NADPH + H+ (R04566, EC 1.1.1.100). Catalysed by 3-oxoacyl-[acyl-carrier protein] reductase: TX73_004610, TX73_004615, TX73_008650, TX73_011140, fabG, TX73_017080, TX73_023875, TX73_024180.
23) (3R)-3-Hydroxytetradecanoyl-[acyl-carrier protein] => trans-Tetradec-2-enoyl-[acp]. (3R)-3-Hydroxytetradecanoyl-[acyl-carrier protein] <=> trans-Tetradec-2-enoyl-[acp] + H2O (R04568, EC 4.2.1.59). Catalysed by 3-hydroxyacyl-[acyl-carrier protein] dehydratase / trans-2-decenoyl-[acyl-carrier protein] isomerase: fabA; 3-hydroxyacyl-[acyl-carrier-protein] dehydratase: TX73_010415, fabZ.
24) trans-Tetradec-2-enoyl-[acp] => Tetradecanoyl-[acp]. Tetradecanoyl-[acp] + NAD+ <=> trans-Tetradec-2-enoyl-[acp] + NADH + H+ (R04966, EC 1.3.1.9). Catalysed by enoyl-[acyl-carrier protein] reductase I: fabI. Alternatively: Tetradecanoyl-[acp] + NADP+ <=> trans-Tetradec-2-enoyl-[acp] + NADPH + H+ (R04967, EC 1.3.1.10). Catalysed by enoyl-[acyl-carrier protein] reductase I: fabI.
25) Tetradecanoyl-[acp] + Malonyl-[acyl-carrier protein] => 3-Oxohexadecanoyl-[acp]. Tetradecanoyl-[acp] + Malonyl-[acyl-carrier protein] <=> 3-Oxohexadecanoyl-[acp] + CO2 + Acyl-carrier protein (R04968, EC 2.3.1.179, 2.3.1.41). Catalysed by 3-oxoacyl-[acyl-carrier-protein] synthase I: fabB; 3-oxoacyl-[acyl-carrier-protein] synthase II: TX73_010405, TX73_010410, fabF.
26) 3-Oxohexadecanoyl-[acp] => (3R)-3-Hydroxypalmitoyl-[acyl-carrier protein]. (3R)-3-Hydroxypalmitoyl-[acyl-carrier protein] + NADP+ <=> 3-Oxohexadecanoyl-[acp] + NADPH + H+ (R04543, EC 1.1.1.100). Catalysed by 3-oxoacyl-[acyl-carrier protein] reductase: TX73_004610, TX73_004615, TX73_008650, TX73_011140, fabG, TX73_017080, TX73_023875, TX73_024180.
27) (3R)-3-Hydroxypalmitoyl-[acyl-carrier protein] => trans-Hexadec-2-enoyl-[acp]. (3R)-3-Hydroxypalmitoyl-[acyl-carrier protein] <=> trans-Hexadec-2-enoyl-[acp] + H2O (R04544, EC 4.2.1.59). Catalysed by 3-hydroxyacyl-[acyl-carrier protein] dehydratase / trans-2-decenoyl-[acyl-carrier protein] isomerase: fabA; 3-hydroxyacyl-[acyl-carrier-protein] dehydratase: TX73_010415, fabZ.
28) trans-Hexadec-2-enoyl-[acp] => Hexadecanoyl-[acp]. Hexadecanoyl-[acp] + NAD+ <=> trans-Hexadec-2-enoyl-[acp] + NADH + H+ (R04969, EC 1.3.1.9). Catalysed by enoyl-[acyl-carrier protein] reductase I: fabI. Alternatively: Hexadecanoyl-[acp] + NADP+ <=> trans-Hexadec-2-enoyl-[acp] + NADPH + H+ (R04970, EC 1.3.1.10). Catalysed by enoyl-[acyl-carrier protein] reductase I: fabI.

[Reaction sequence 2]
1) Palmitoyl-CoA => trans-Hexadec-2-enoyl-CoA. Palmitoyl-CoA + FAD <=> trans-Hexadec-2-enoyl-CoA + FADH2 (R01279, EC 1.3.8.7). Catalysed by acyl-CoA dehydrogenase: TX73_002490, TX73_002495, TX73_003825, TX73_004025, TX73_005120, TX73_006345, TX73_008280, TX73_008790, TX73_008795, TX73_008800, TX73_009060, TX73_011025, TX73_017005, TX73_020735, TX73_023655, TX73_023885, TX73_024935, TX73_024940.
2) trans-Hexadec-2-enoyl-CoA <=> (S)-3-Hydroxyhexadecanoyl-CoA. (S)-3-Hydroxyhexadecanoyl-CoA <=> trans-Hexadec-2-enoyl-CoA + H2O (R04738, EC 4.2.1.17). Catalysed by enoyl-CoA hydratase: TX73_009315; 3-hydroxyacyl-CoA dehydrogenase / enoyl-CoA hydratase / 3-hydroxybutyryl-CoA epimerase: TX73_004220.
3) (S)-3-Hydroxyhexadecanoyl-CoA <=> 3-Oxopalmitoyl-CoA. (S)-3-Hydroxyhexadecanoyl-CoA + NAD+ <=> 3-Oxopalmitoyl-CoA + NADH + H+ (R04737, EC 1.1.1.35). Catalysed by 3-hydroxyacyl-CoA dehydrogenase / enoyl-CoA hydratase / 3-hydroxybutyryl-CoA epimerase: TX73_004220; 3-hydroxyacyl-CoA dehydrogenase: TX73_019255.
4) 3-Oxopalmitoyl-CoA <=> Tetradecanoyl-CoA + Acetyl-CoA. Tetradecanoyl-CoA + Acetyl-CoA <=> CoA + 3-Oxopalmitoyl-CoA (R03991, EC 2.3.1.16). Catalysed by acetyl-CoA acyltransferase: TX73_008765, TX73_019245.
5) Tetradecanoyl-CoA => trans-Tetradec-2-enoyl-CoA. Tetradecanoyl-CoA + FAD <=> trans-Tetradec-2-enoyl-CoA + FADH2 (R03990, EC 1.3.8.7). Catalysed by acyl-CoA dehydrogenase: TX73_002490, TX73_002495, TX73_003825, TX73_004025, TX73_005120, TX73_006345, TX73_008280, TX73_008790, TX73_008795, TX73_008800, TX73_009060, TX73_011025, TX73_017005, TX73_020735, TX73_023655, TX73_023885, TX73_024935, TX73_024940.
6) trans-Tetradec-2-enoyl-CoA <=> (S)-3-Hydroxytetradecanoyl-CoA. (S)-3-Hydroxytetradecanoyl-CoA <=> trans-Tetradec-2-enoyl-CoA + H2O (R04740, EC 4.2.1.17). Catalysed by enoyl-CoA hydratase: TX73_009315; 3-hydroxyacyl-CoA dehydrogenase / enoyl-CoA hydratase / 3-hydroxybutyryl-CoA epimerase: TX73_004220.
7) (S)-3-Hydroxytetradecanoyl-CoA <=> 3-Oxotetradecanoyl-CoA. (S)-3-Hydroxytetradecanoyl-CoA + NAD+ <=> 3-Oxotetradecanoyl-CoA + NADH (R04739, EC 1.1.1.35). Catalysed by 3-hydroxyacyl-CoA dehydrogenase / enoyl-CoA hydratase / 3-hydroxybutyryl-CoA epimerase: TX73_004220; 3-hydroxyacyl-CoA dehydrogenase: TX73_019255.
8) 3-Oxotetradecanoyl-CoA <=> Lauroyl-CoA + Acetyl-CoA. Lauroyl-CoA + Acetyl-CoA <=> CoA + 3-Oxotetradecanoyl-CoA (R03858, EC 2.3.1.16). Catalysed by acetyl-CoA acyltransferase: TX73_008765, TX73_019245.
9) Lauroyl-CoA => 2-trans-Dodecenoyl-CoA. Lauroyl-CoA + FAD <=> 2-trans-Dodecenoyl-CoA + FADH2 (R03857, EC 1.3.8.7). Catalysed by acyl-CoA dehydrogenase: TX73_002490, TX73_002495, TX73_003825, TX73_004025, TX73_005120, TX73_006345, TX73_008280, TX73_008790, TX73_008795, TX73_008800, TX73_009060, TX73_011025, TX73_017005, TX73_020735, TX73_023655, TX73_023885, TX73_024935, TX73_024940.
10) 2-trans-Dodecenoyl-CoA <=> (S)-3-Hydroxydodecanoyl-CoA. (S)-3-Hydroxydodecanoyl-CoA <=> 2-trans-Dodecenoyl-CoA + H2O (R04170, EC 4.2.1.17). Catalysed by enoyl-CoA hydratase: TX73_009315; 3-hydroxyacyl-CoA dehydrogenase / enoyl-CoA hydratase / 3-hydroxybutyryl-CoA epimerase: TX73_004220.
11) (S)-3-Hydroxydodecanoyl-CoA <=> 3-Oxododecanoyl-CoA. (S)-3-Hydroxydodecanoyl-CoA + NAD+ <=> 3-Oxododecanoyl-CoA + NADH + H+ (R04741, EC 1.1.1.35). Catalysed by 3-hydroxyacyl-CoA dehydrogenase / enoyl-CoA hydratase / 3-hydroxybutyryl-CoA epimerase: TX73_004220; 3-hydroxyacyl-CoA dehydrogenase: TX73_019255.
12) 3-Oxododecanoyl-CoA <=> Decanoyl-CoA + Acetyl-CoA. Decanoyl-CoA + Acetyl-CoA <=> CoA + 3-Oxododecanoyl-CoA (R04742, EC 2.3.1.16). Catalysed by acetyl-CoA acyltransferase: TX73_008765, TX73_019245.
13) Decanoyl-CoA => trans-Dec-2-enoyl-CoA. Decanoyl-CoA + FAD <=> trans-Dec-2-enoyl-CoA + FADH2 (R04754, EC 1.3.8.7). Catalysed by acyl-CoA dehydrogenase: TX73_002490, TX73_002495, TX73_003825, TX73_004025, TX73_005120, TX73_006345, TX73_008280, TX73_008790, TX73_008795, TX73_008800, TX73_009060, TX73_011025, TX73_017005, TX73_020735, TX73_023655, TX73_023885, TX73_024935, TX73_024940.
14) trans-Dec-2-enoyl-CoA <=> (S)-Hydroxydecanoyl-CoA. (S)-Hydroxydecanoyl-CoA <=> trans-Dec-2-enoyl-CoA + H2O (R04744, EC 4.2.1.17). Catalysed by enoyl-CoA hydratase: TX73_009315; 3-hydroxyacyl-CoA dehydrogenase / enoyl-CoA hydratase / 3-hydroxybutyryl-CoA epimerase: TX73_004220.
15) (S)-Hydroxydecanoyl-CoA <=> 3-Oxodecanoyl-CoA. (S)-Hydroxydecanoyl-CoA + NAD+ <=> 3-Oxodecanoyl-CoA + NADH + H+ (R04743, EC 1.1.1.35). Catalysed by 3-hydroxyacyl-CoA dehydrogenase: TX73_019255.
16) 3-Oxodecanoyl-CoA <=> Octanoyl-CoA + Acetyl-CoA. Octanoyl-CoA + Acetyl-CoA <=> CoA + 3-Oxodecanoyl-CoA (R03778, EC 2.3.1.16). Catalysed by acetyl-CoA acyltransferase: TX73_008765, TX73_019245.
17) Octanoyl-CoA => trans-Oct-2-enoyl-CoA. Octanoyl-CoA + FAD <=> trans-Oct-2-enoyl-CoA + FADH2 (R03777, EC 1.3.8.7). Catalysed by acyl-CoA dehydrogenase: TX73_002490, TX73_002495, TX73_003825, TX73_004025, TX73_005120, TX73_006345, TX73_008280, TX73_008790, TX73_008795, TX73_008800, TX73_009060, TX73_011025, TX73_017005, TX73_020735, TX73_023655, TX73_023885, TX73_024935, TX73_024940.
18) trans-Oct-2-enoyl-CoA <=> (S)-3-Hydroxyoctanoyl-CoA. (S)-3-Hydroxyoctanoyl-CoA <=> trans-Oct-2-enoyl-CoA + H2O (R04746, EC 4.2.1.17). Catalysed by enoyl-CoA hydratase: TX73_009315; 3-hydroxyacyl-CoA dehydrogenase / enoyl-CoA hydratase / 3-hydroxybutyryl-CoA epimerase: TX73_004220.
19) (S)-3-Hydroxyoctanoyl-CoA <=> 3-Oxooctanoyl-CoA. (S)-3-Hydroxyoctanoyl-CoA + NAD+ <=> 3-Oxooctanoyl-CoA + NADH + H+ (R04745, EC 1.1.1.35). Catalysed by 3-hydroxyacyl-CoA dehydrogenase / enoyl-CoA hydratase / 3-hydroxybutyryl-CoA epimerase: TX73_004220; 3-hydroxyacyl-CoA dehydrogenase: TX73_019255.
20) 3-Oxooctanoyl-CoA <=> Hexanoyl-CoA + Acetyl-CoA. Hexanoyl-CoA + Acetyl-CoA <=> CoA + 3-Oxooctanoyl-CoA (R04747, EC 2.3.1.16). Catalysed by acetyl-CoA acyltransferase: TX73_008765, TX73_019245.
21) Hexanoyl-CoA => trans-Hex-2-enoyl-CoA. Hexanoyl-CoA + FAD <=> trans-Hex-2-enoyl-CoA + FADH2 (R04751, EC 1.3.8.1, 1.3.8.7). Catalysed by butyryl-CoA dehydrogenase: TX73_011920; acyl-CoA dehydrogenase: TX73_002490, TX73_002495, TX73_003825, TX73_004025, TX73_005120, TX73_006345, TX73_008280, TX73_008790, TX73_008795, TX73_008800, TX73_009060, TX73_011025, TX73_017005, TX73_020735, TX73_023655, TX73_023885, TX73_024935, TX73_024940.
22) trans-Hex-2-enoyl-CoA <=> (S)-Hydroxyhexanoyl-CoA. (S)-Hydroxyhexanoyl-CoA <=> trans-Hex-2-enoyl-CoA + H2O (R04749, EC 4.2.1.17). Catalysed by enoyl-CoA hydratase: TX73_009315; 3-hydroxyacyl-CoA dehydrogenase / enoyl-CoA hydratase / 3-hydroxybutyryl-CoA epimerase: TX73_004220.
23) (S)-Hydroxyhexanoyl-CoA <=> 3-Oxohexanoyl-CoA. (S)-Hydroxyhexanoyl-CoA + NAD+ <=> 3-Oxohexanoyl-CoA + NADH + H+ (R04748, EC 1.1.1.35). Catalysed by 3-hydroxyacyl-CoA dehydrogenase / enoyl-CoA hydratase / 3-hydroxybutyryl-CoA epimerase: TX73_004220; 3-hydroxyacyl-CoA dehydrogenase: TX73_019255.
24) 3-Oxohexanoyl-CoA <=> Butanoyl-CoA + Acetyl-CoA. Acetyl-CoA + Butanoyl-CoA <=> CoA + 3-Oxohexanoyl-CoA (R01177, EC 2.3.1.16, 2.3.1.9). Catalysed by acetyl-CoA C-acetyltransferase: TX73_002750, TX73_004215, TX73_008765, TX73_009030, TX73_011915, TX73_016520, TX73_017940, TX73_019245, TX73_022530.
25) Butanoyl-CoA <=> Crotonoyl-CoA. Butanoyl-CoA + FAD <=> FADH2 + Crotonoyl-CoA (R01175, EC 1.3.8.1, 1.3.8.7). Catalysed by butyryl-CoA dehydrogenase: TX73_011920; acyl-CoA dehydrogenase: TX73_002490, TX73_002495, TX73_003825, TX73_004025, TX73_005120, TX73_006345, TX73_008280, TX73_008790, TX73_008795, TX73_008800, TX73_009060, TX73_011025, TX73_017005, TX73_020735, TX73_023655, TX73_023885, TX73_024935, TX73_024940.
26) Crotonoyl-CoA <=> (S)-3-Hydroxybutanoyl-CoA. (S)-3-Hydroxybutanoyl-CoA <=> Crotonoyl-CoA + H2O (R03026, EC 4.2.1.17). Catalysed by enoyl-CoA hydratase: TX73_009315; 3-hydroxyacyl-CoA dehydrogenase / enoyl-CoA hydratase / 3-hydroxybutyryl-CoA epimerase: TX73_004220.
27) (S)-3-Hydroxybutanoyl-CoA <=> Acetoacetyl-CoA. (S)-3-Hydroxybutanoyl-CoA + NAD+ <=> Acetoacetyl-CoA + NADH + H+ (R01975, EC 1.1.1.35). Catalysed by 3-hydroxyacyl-CoA dehydrogenase / enoyl-CoA hydratase / 3-hydroxybutyryl-CoA epimerase: TX73_004220; 3-hydroxyacyl-CoA dehydrogenase: TX73_019255.
28) Acetoacetyl-CoA <=> Acetyl-CoA. 2 Acetyl-CoA <=> CoA + Acetoacetyl-CoA (R00238, EC 2.3.1.16, 2.3.1.9). Catalysed by acetyl-CoA C-acetyltransferase: TX73_002750, TX73_004215, TX73_008765, TX73_009030, TX73_011915, TX73_016520, TX73_017940, TX73_019245, TX73_022530.

[Reaction sequence 3 (genes listed for only part of it)]
1) Acetyl-CoA => Malonyl-CoA. ATP + Acetyl-CoA + HCO3- <=> ADP + Orthophosphate + Malonyl-CoA (R00742, EC 6.4.1.2). Catalysed by acetyl-CoA carboxylase, biotin carboxylase subunit: accC (TX73_012595); acetyl-CoA carboxylase carboxyl transferase subunit alpha: TX73_002635; acetyl-CoA carboxylase carboxyl transferase subunit beta: accD (TX73_000370); acetyl-CoA carboxylase biotin carboxyl carrier protein: accB (TX73_012600).
2) Malonyl-CoA => Malonyl-[acyl-carrier protein]. Malonyl-CoA + Acyl-carrier protein <=> CoA + Malonyl-[acyl-carrier protein] (R01626, EC 2.3.1.39). Catalysed by [acyl-carrier-protein] S-malonyltransferase: fabD (TX73_015905).
3) From the substrate of step 1: Acetyl-CoA => Acetyl-[acyl-carrier protein]. Reaction R01624. No gene is listed for this step.
4) Acetyl-[acyl-carrier protein] + Malonyl-[acyl-carrier protein] => Acetoacetyl-[acp]. Reaction R04355 (fabB, TX73_010405, TX73_010410, fabF), as in step 1 of reaction sequence 1.
Alternative to steps 3-4: Acetyl-CoA + Malonyl-[acyl-carrier protein] => Acetoacetyl-[acp]. Acetyl-CoA + Malonyl-[acyl-carrier protein] <=> Acetoacetyl-[acp] + CoA + CO2 (R10707, EC 2.3.1.180). Catalysed by 3-oxoacyl-[acyl-carrier-protein] synthase III: TX73_014200.

[Further reactions]
Hexadecanoic acid => Palmitoyl-CoA. ATP + Hexadecanoic acid + CoA <=> AMP + Palmitoyl-CoA + Diphosphate (R01280, EC 6.2.1.3). Catalysed by long-chain-fatty-acid---CoA ligase: TX73_002405, TX73_006335, TX73_006375, TX73_007445, TX73_009080, TX73_011050, TX73_017055, TX73_017935, pimA (TX73_019250), TX73_020940, TX73_022105, TX73_025065.
Hexadecanoyl-[acp] => 3-Oxostearoyl-[acp]. Hexadecanoyl-[acp] + Malonyl-[acyl-carrier protein] <=> 3-Oxostearoyl-[acp] + Acyl-carrier protein + CO2 (R07762, EC 2.3.1.179, 2.3.1.41). Catalysed by 3-oxoacyl-[acyl-carrier-protein] synthase I: fabB; 3-oxoacyl-[acyl-carrier-protein] synthase II: TX73_010405, TX73_010410, fabF.
3-Oxostearoyl-[acp] => (3R)-3-Hydroxyoctadecanoyl-[acyl-carrier protein]. 3-Oxostearoyl-[acp] + NADPH + H+ <=> (3R)-3-Hydroxyoctadecanoyl-[acyl-carrier protein] + NADP+ (R07763, EC 1.1.1.100). Catalysed by 3-oxoacyl-[acyl-carrier protein] reductase: TX73_004610, TX73_004615, TX73_008650, TX73_011140, fabG, TX73_017080, TX73_023875, TX73_024180.
(3R)-3-Hydroxyoctadecanoyl-[acyl-carrier protein] => (2E)-Octadecenoyl-[acp]. (3R)-3-Hydroxyoctadecanoyl-[acyl-carrier protein] <=> (2E)-Octadecenoyl-[acp] + H2O (R07764, EC 2.3.1.-, 4.2.1.-). Catalysed by 3-hydroxyacyl-[acyl-carrier-protein] dehydratase: TX73_010415, fabZ.
(2E)-Octadecenoyl-[acp] => Octadecanoyl-[acyl-carrier protein]. (2E)-Octadecenoyl-[acp] + NADH + H+ <=> Octadecanoyl-[acyl-carrier protein] + NAD+ (R07765, EC 1.3.1.9). Catalysed by enoyl-[acyl-carrier protein] reductase I: fabI.

Name of this pathway: Fatty acid metabolism - Rhodopseudomonas palustris CGA009
KEGG pathway rpa01212
Class: Pathway map

[Modules complete in this genome]
beta-Oxidation, acyl-CoA synthesis (M00086)
Fatty acid biosynthesis, initiation (M00082)
Fatty acid biosynthesis, elongation (M00083)
beta-Oxidation (M00087)
